KBase model GCF_000195335.1: Galactose metabolism
Organism: Marinithermus hydrothermalis DSM 14884
5 reactions and 6 genes.
The model file names no subsystems; reactions are grouped by the subsystem or pathway that their identifiers have in BiGG, VMH, KEGG or MetaCyc, so a group may be only a fragment of its pathway.

1. ATP:D-tagatose-6-phosphate 1-phosphotransferase (rxn02314_c0), EC 2.7.1.11, 2.7.1.144, 2.7.1.56
   ATP + D-Tagatose 6-phosphate <-> ADP + H+ + D-Tagatose 1,6-biphosphate  (cytosol)
   Genes: MARKY_RS08975
   KEGG R03236

2. D-tagatose 1,6-bisphosphate D-glyceraldehyde-3-phosphate-lyase (glycerone-phosphate-forming) (rxn00787_c0), EC 4.1.2.40
   D-Tagatose 1,6-biphosphate <-> Glycerone-phosphate + Glyceraldehyde3-phosphate  (cytosol)
   Genes: MARKY_RS01220
   KEGG R01069

3. UDPglucose 4-epimerase (rxn00214_c0), EC 5.1.3.2
   UDP-glucose <-> UDP-galactose  (cytosol)
   Genes: MARKY_RS03755 and MARKY_RS09175
   KEGG R00291

4. UTP:alpha-D-galactose-1-phosphate uridylyltransferase (rxn00355_c0), EC 2.7.7.10
   UTP + D-Galactose 1-phosphate <-> PPi + UDP-galactose  (cytosol)
   Genes: MARKY_RS10855
   KEGG R00502

5. ATP:D-galactose 1-phosphotransferase (rxn00808_c0), EC 2.7.1.6
   ATP + Galactose <-> ADP + H+ + D-Galactose 1-phosphate  (cytosol)
   Genes: MARKY_RS10860
   KEGG R01092

Genes: MARKY_RS08975, MARKY_RS03755, MARKY_RS09175, MARKY_RS01220, MARKY_RS10855, MARKY_RS10860